One subsystem of Gut microbiome atlas model msp_0877, a genome-scale metabolic model of Massiliomicrobiota timonensis (metagenomic species pangenome msp_0877): 13 reactions.
The model file names no subsystems; reactions are grouped by the subsystem or pathway that their identifiers have in BiGG, VMH, KEGG or MetaCyc, so a group may be only a fragment of its pathway.

reaction | equation | compartment | EC | gene rule | PMID
5-Aminolevulinate hydro-lyase(adding 5-aminolevulinate and | 2 5-Aminolevulinate => 2 H2O + H+ + Porphobilinogen | cytosol | 4.2.1.24 | - | -
Porphobilinogen ammonia-lyase (polymerizing) | H2O + 4 Porphobilinogen => 4 NH3 + Hydroxymethylbilane | cytosol | 2.5.1.61, 4.3.1.8 | - | -
Hydroxymethylbilane hydro-lyase(cyclizing) | Hydroxymethylbilane <=> H2O + UroporphyrinogenIII | cytosol | 4.2.1.75 | - | -
S-Adenosyl-L-methionine:uroporphyrin-III C-methyltransferase | 2 S-Adenosyl-L-methionine + UroporphyrinogenIII <=> 2 S-Adenosyl-homocysteine + 2 H+ + Precorrin 2 | cytosol | 2.1.1.107 | - | -
S-Adenosyl-L-methionine:uroporphyrin-III C-methyltransferase | 2 H+ + Siroheme => Sirohydrochlorin + Fe2+ | cytosol | 4.99.1.4 | - | -
S-Adenosyl-L-methionine:uroporphyrin-III C-methyltransferase | NADH + H+ + Sirohydrochlorin => NAD + Precorrin 2 | cytosol | 1.3.1.76, 2.1.1.107 | - | -
Fe(II):oxygen oxidoreductase | O2 + 4 H+ + 4 Fe2+ => 2 H2O + 4 fe3 | cytosol | 1.16.3.1 | - | -
alpha-ribazole 5-phosphate phosphatase | H2O + alpha-Ribazole 5'-phosphate => Phosphate + H+ + alpha-Ribazole | cytosol | 3.1.3.73 | - | -
L-threonine-O-3-phosphate carboxy-lyase | H+ + L-Threonine phosphate => CO2 + (R)-1-Aminopropan-2-yl phosphate | cytosol | 4.1.1.81 | - | -
coproporphyrinogen-III:S-adenosyl-L-methionine | 2 S-Adenosyl-L-methionine + CoproporphyrinogenIII <=> 2 CO2 + 2 L-Methionine + ProtoporphyrinogenIX + 2 5'-Deoxyadenosine | cytosol | 1.3.99.22 | - | -
L-Glutamate:tRNA(Glu) ligase (AMP-forming) | ATP + L-Glutamate + H+ + tRNA-Glu => PPi + AMP + L-Glutamyl-tRNA-Glu | cytosol | 6.1.1.17, 6.1.1.24 | - | -
cobaltochelatase | H2O + ATP + Co2+ + Hydrogenobyrinate diamide <=> ADP + Phosphate + 2 H+ + Cob(II)yrinate diamide | cytosol | 6.6.1.2 | - | -
cob(II)yrinic acid-a,c-diamide:FMN oxidoreductase | FMNH2 + 2 Cob(II)yrinate diamide => FMN + 2 H+ + 2 Cob(I)yrinate diamide | cytosol | 1.16.8.1 | - | -

Subsystem: Porphyrin and chlorophyll metabolism